Tyrosine metabolism in Dictyostelium discoideum
Subsystem of No description (dengxiao01/model_contorl), a genome-scale metabolic model of Dictyostelium discoideum. It holds 4 reactions and 4 genes.
The model file names no subsystems; reactions are grouped by the subsystem or pathway that their identifiers have in BiGG, VMH, KEGG or MetaCyc, so a group may be only a fragment of its pathway.

reaction | equation | compartment | EC | gene rule | PMID
mnxr100628 | H(+) + 4-maleylacetoacetate <-> homogentisate + O2 | generic compartment 1 | 1.13.11.5 | hgd;hgo;DDB_G0283765 | -
mnxr94843 | CO2 + homogentisate <-> 3-(4-hydroxyphenyl)pyruvate + O2 | generic compartment 1 | 1.13.11.27 | hpd;DDB_G0277511 | -
mnxr101325 | 4-maleylacetoacetate <-> 4-fumarylacetoacetate | generic compartment 1 | 5.2.1.2 | mai;DDB_G0278155 | -
mnxr99706 | H(+) + acetoacetate + fumarate <-> 4-fumarylacetoacetate + H2O | generic compartment 1 | 3.7.1.2 | fah;DDB_G0271094 | -

Genes: hgd;hgo;DDB_G0283765, mai;DDB_G0278155, hpd;DDB_G0277511, fah;DDB_G0271094